Histidine metabolism in Coprococcus nov ERR2221394
Subsystem of AGORA2 Coprococcus nov ERR2221394, a genome-scale metabolic model of Coprococcus nov ERR2221394, version 2.01. It holds 11 reactions and 13 genes.

1. ATP phosphoribosyltransferase (ATPPRT), EC 2.4.2.17
   ATP + 5-Phospho-alpha-D-ribose 1-diphosphate => Diphosphate + 1-(5-Phosphoribosyl)-ATP  (cytosol)
   Genes: ERR2221394.contigs.RAST.CDS.3556 or (ERR2221394.contigs.RAST.CDS.3557 and unknown gene)

2. phosphoribosyl-ATP pyrophosphatase (PRATPP), EC 3.6.1.31
   Water + 1-(5-Phosphoribosyl)-ATP => proton + Diphosphate + 1-(5-Phosphoribosyl)-AMP  (cytosol)
   Genes: ERR2221394.contigs.RAST.CDS.3553 and ERR2221394.contigs.RAST.CDS.3553

3. phosphoribosyl-AMP cyclohydrolase (PRAMPC), EC 3.5.4.19
   Water + 1-(5-Phosphoribosyl)-AMP => 1-(5-Phosphoribosyl)-5-[(5-phosphoribosylamino)methylideneamino]imidazole-4-carboxamide  (cytosol)
   Genes: ERR2221394.contigs.RAST.CDS.3553 and ERR2221394.contigs.RAST.CDS.3553

4. 1-(5-phosphoribosyl)-5-[(5-phosphoribosylamino)methylideneamino)imidazole-4-carboxamide isomerase (PRMICI), EC 5.3.1.16
   1-(5-Phosphoribosyl)-5-[(5-phosphoribosylamino)methylideneamino]imidazole-4-carboxamide <=> 5-[(5-phospho-1-deoxyribulos-1-ylamino)methylideneamino]-1-(5-phosphoribosyl)imidazole-4-carboxamide  (cytosol)
   Genes: ERR2221394.contigs.RAST.CDS.271 or ERR2221394.contigs.RAST.CDS.3553

5. Imidazole-glycerol-3-phosphate synthase (IG3PS), EC 2.4.2.-
   L-glutamine + 5-[(5-phospho-1-deoxyribulos-1-ylamino)methylideneamino]-1-(5-phosphoribosyl)imidazole-4-carboxamide => 5-Amino-1-(5-Phospho-D-ribosyl)imidazole-4-carboxamide + D-erythro-1-(Imidazol-4-yl)glycerol 3-phosphate + L-glutamate + proton  (cytosol)
   Genes: ERR2221394.contigs.RAST.CDS.2532 and ERR2221394.contigs.RAST.CDS.2531

6. imidazoleglycerol-phosphate dehydratase (IGPDH), EC 4.2.1.19
   D-erythro-1-(Imidazol-4-yl)glycerol 3-phosphate => Water + 3-(Imidazol-4-yl)-2-oxopropyl phosphate  (cytosol)
   Genes: ERR2221394.contigs.RAST.CDS.3554

7. Histidinol-phosphate aminotransferase (EC 2.6.1.9) (HSTPTr)
   2-Oxoglutarate + L-Histidinol phosphate <=> L-glutamate + 3-(Imidazol-4-yl)-2-oxopropyl phosphate  (cytosol)
   Genes: ERR2221394.contigs.RAST.CDS.3224 and unknown gene

8. histidinol-phosphatase (HISTP), EC 3.1.3.15
   Water + L-Histidinol phosphate => L-Histidinol + hydrogenphosphate  (cytosol)
   Genes: ERR2221394.contigs.RAST.CDS.1480

9. L-histidinol:NAD+ oxidoreductase (HISTDOX)
   L-Histidinol + Nicotinamide adenine dinucleotide <=> proton + L-Histidinal + Nicotinamide adenine dinucleotide - reduced  (cytosol)
   Genes: ERR2221394.contigs.RAST.CDS.3555

10. L-histidinal:NAD+ oxidoreductase (HISTLOX)
   Water + L-Histidinal + Nicotinamide adenine dinucleotide => 2 proton + L-histidine + Nicotinamide adenine dinucleotide - reduced  (cytosol)
   Genes: ERR2221394.contigs.RAST.CDS.3555

11. Imidazole Acetaldeyde Dehydrogenase (IMACTD), EC 1.2.1.3
   Water + imidazole-4-acetaldehyde + Nicotinamide adenine dinucleotide => 2 proton + imidazol-4-ylacetate + Nicotinamide adenine dinucleotide - reduced  (cytosol)
   Genes: ERR2221394.contigs.RAST.CDS.884 or ERR2221394.contigs.RAST.CDS.683 or ERR2221394.contigs.RAST.CDS.299

Genes: ERR2221394.contigs.RAST.CDS.3556, ERR2221394.contigs.RAST.CDS.3557, ERR2221394.contigs.RAST.CDS.3555, ERR2221394.contigs.RAST.CDS.1480, ERR2221394.contigs.RAST.CDS.3224, ERR2221394.contigs.RAST.CDS.2532, ERR2221394.contigs.RAST.CDS.2531, ERR2221394.contigs.RAST.CDS.3554, ERR2221394.contigs.RAST.CDS.884, ERR2221394.contigs.RAST.CDS.683, ERR2221394.contigs.RAST.CDS.299, ERR2221394.contigs.RAST.CDS.3553, ERR2221394.contigs.RAST.CDS.271